filtered-Reactions.tbl (DriesClose/Validation-PaRMMoSaHN): 10-cis-heptadecenoyl-CoA degradation (yeast)
Organism: an organism or community that the file does not name
24 reactions and 3 genes.

1. Succinyl-CoA:acetyl-CoA C-acyltransferase (rxn00598_c0), EC 2.3.1.9, 2.3.1.16
   CoA + 3-Oxoadipyl-CoA => Acetyl-CoA + Succinyl-CoA  (cytosol)
   Genes: BCPNCO_14705 or BCPNCO_19510

2. acetyl-CoA:propanoyl-CoA 2-C-acetyltransferase (rxn00676_c0), EC 2.3.1.9, 2.3.1.16
   Acetyl-CoA + Propionyl-CoA <=> CoA + 2-Methylacetoacetyl-CoA  (cytosol)
   Genes: BCPNCO_14705 or BCPNCO_19510

3. butanoyl-CoA:acetyl-CoA C-butanoyltransferase (rxn00874_c0), EC 2.3.1.9, 2.3.1.16
   Acetyl-CoA + Butyryl-CoA <=> CoA + 3-Oxohexanoyl-CoA  (cytosol)
   Genes: BCPNCO_14705 or BCPNCO_19510

4. Octanoyl-CoA:acetyl-CoA C-acyltransferase (rxn02680_c0), EC 2.3.1.9, 2.3.1.16
   Acetyl-CoA + Octanoyl-CoA <=> CoA + 3-Oxodecanoyl-CoA  (cytosol)
   Genes: BCPNCO_14705 or BCPNCO_19510

5. myristoyl-CoA:acetylCoA C-myristoyltransferase (rxn02804_c0), EC 2.3.1.9, 2.3.1.16
   Acetyl-CoA + Myristoyl-CoA <=> CoA + 3-Oxopalmitoyl-CoA  (cytosol)
   Genes: BCPNCO_14705 or BCPNCO_19510

6. Decanoyl-CoA:acetyl-CoA C-acyltransferase (rxn03243_c0), EC 2.3.1.9, 2.3.1.16
   Acetyl-CoA + Decanoyl-CoA <=> CoA + 3-Oxododecanoyl-CoA  (cytosol)
   Genes: BCPNCO_14705 or BCPNCO_19510

7. Hexanoyl-CoA:acetyl-CoA C-acyltransferase (rxn03248_c0), EC 2.3.1.9, 2.3.1.16
   Acetyl-CoA + Hexanoyl-CoA <=> CoA + 3-Oxooctanoyl-CoA  (cytosol)
   Genes: BCPNCO_14705 or BCPNCO_19510

8. rxn03796 (rxn03796_c0), EC 2.3.1.9, 2.3.1.16
   CoA + Benzoyl acetyl-CoA <=> H+ + Acetyl-CoA + Benzoyl-CoA  (cytosol)
   Genes: BCPNCO_14705 or BCPNCO_19510

9. Acyl-CoA:acetyl-CoA C-acyltransferase (rxn05831_c0), EC 2.3.1.9, 2.3.1.16
   Acetyl-CoA + Acyl-CoA <=> CoA + 3-Oxoacyl-CoA  (cytosol)
   Genes: BCPNCO_14705 or BCPNCO_19510

10. Lauroyl-CoA:acetyl-CoA C-acyltransferase (rxn06510_c0), EC 2.3.1.9, 2.3.1.16
   Acetyl-CoA + Lauroyl-CoA <=> CoA + 3-Oxotetradecanoyl-CoA  (cytosol)
   Genes: BCPNCO_14705 or BCPNCO_19510

11. rxn07681 (rxn07681_c0), EC 2.3.1.9, 2.3.1.16
   Acetyl-CoA + OPC6-CoA <=> CoA + 3-Oxo-OPC8-CoA  (cytosol)
   Genes: BCPNCO_14705 or BCPNCO_19510

12. rxn07685 (rxn07685_c0), EC 2.3.1.9, 2.3.1.16
   Acetyl-CoA + OPC4-CoA <=> CoA + 3-Oxo-OPC6-CoA  (cytosol)
   Genes: BCPNCO_14705 or BCPNCO_19510

13. rxn07689 (rxn07689_c0), EC 2.3.1.9, 2.3.1.16
   Acetyl-CoA + (+)-7-Isojasmonic acid CoA <=> CoA + 3-Oxo-OPC4-CoA  (cytosol)
   Genes: BCPNCO_14705 or BCPNCO_19510

14. rxn07727 (rxn07727_c0), EC 2.3.1.9, 2.3.1.16
   Acetyl-CoA + (4Z,7Z,10Z,13Z,16Z,19Z)-Docosahexaenoyl-CoA <=> CoA + (6Z,9Z,12Z,15Z,18Z,21Z)-3-Oxotetracosahexa-6,9,12,15,18,21-enoyl-CoA  (cytosol)
   Genes: BCPNCO_14705 or BCPNCO_19510

15. rxn07743 (rxn07743_c0), EC 2.3.1.9, 2.3.1.16
   Acetyl-CoA + (4Z,7Z,10Z,13Z,16Z)-Docosapentaenoyl-CoA <=> CoA + (6Z,9Z,12Z,15Z,18Z)-3-Oxotetracosapenta-6,9,12,15,18-enoyl-CoA  (cytosol)
   Genes: BCPNCO_14705 or BCPNCO_19510

16. 7-methyl-3-oxo-6-octenoyl-CoA:acetyl-CoA C-acyltransferase (rxn07880_c0), EC 2.3.1.9, 2.3.1.16
   CoA + 7-Methyl-3-oxo-6-octenoyl-CoA <=> Acetyl-CoA + 5-Methylhex-4-enoyl-CoA  (cytosol)
   Genes: BCPNCO_14705 or BCPNCO_19510

17. 3-methylcrotonyl-CoA:acetyl-CoA C-acyltransferase (rxn07884_c0), EC 2.3.1.9, 2.3.1.16
   CoA + 5-Methyl-3-oxo-4-hexenoyl-CoA <=> H+ + Acetyl-CoA + Dimethylacryloyl-CoA  (cytosol)
   Genes: BCPNCO_14705 or BCPNCO_19510

18. acetyl-CoA C-acyltransferase, putative / 3-ketoacyl-CoA thiolase, putative (rxn03288_c0), EC 2.3.1.9, 2.3.1.16
   CoA + 3alpha,7alpha-Dihydroxy-5beta-24-oxocholestanoyl-CoA => Propionyl-CoA + Chenodeoxyglycocholoyl-CoA  (cytosol)
   Genes: BCPNCO_14705 or BCPNCO_19510

19. 3-ketoacyl-CoA thiolase (rxn08767_c0), EC 2.3.1.9, 2.3.1.16
   CoA + 3-Oxostearoyl-CoA => H+ + Acetyl-CoA + Palmitoyl-CoA  (cytosol)
   Genes: BCPNCO_14705 or BCPNCO_19510

20. acyl-CoA oxidase (hexadecanoyl-CoA), peroxisomal (rxn09476_c0), EC 1.3.3.6
   O2 + Palmitoyl-CoA => H2O2 + (2E)-Hexadecenoyl-CoA  (cytosol)
   Genes: BCPNCO_18270

21. acyl-CoA oxidase (octadecanoyl-CoA), peroxisomal (rxn09475_c0), EC 1.3.3.6
   H+ + O2 + strcoa => H2O2 + (2E)-Octadecenoyl-CoA  (cytosol)
   Genes: BCPNCO_18270

22. acyl-CoA oxidase (rxn09477_c0), EC 1.3.3.6
   O2 + Myristoyl-CoA => H2O2 + (2E)-Tetradecenoyl-CoA  (cytosol)
   Genes: BCPNCO_18270

23. acyl-CoA oxidase (dodecanoyl-CoA), peroxisomal (rxn09478_c0), EC 1.3.3.6
   O2 + Lauroyl-CoA => H2O2 + (2E)-Dodecenoyl-CoA  (cytosol)
   Genes: BCPNCO_18270

24. acyl-CoA oxidase (decanoyl-CoA), peroxisomal (rxn09479_c0), EC 1.3.3.6
   O2 + Decanoyl-CoA => H2O2 + (2E)-Decenoyl-CoA  (cytosol)
   Genes: BCPNCO_18270